Amino sugar and nucleotide sugar metabolism in an organism or community that the file does not name
Subsystem of Ochrobactrum_SEED_model (davidarturolr/BCOM4102), a genome-scale metabolic model of an organism or community that the file does not name. It holds 10 reactions and 10 genes.
The model file names no subsystems; reactions are grouped by the subsystem or pathway that their identifiers have in BiGG, VMH, KEGG or MetaCyc, so a group may be only a fragment of its pathway.

1. CDPglucose 4,6-hydro-lyase (rxn01750_c0), EC 4.2.1.45
   CDP-glucose → H2O + CDP-4-dehydro-6-deoxy-D-glucose  (cytosol_0)
   Genes: fig|6666666.757262.peg.2078

2. N-Acetyl-D-glucosamine-6-phosphate amidohydrolase (rxn01484_c0), EC 3.5.1.25
   H2O + N-Acetyl-D-glucosamine 6-phosphate ⇌ Acetate + D-Glucosamine phosphate  (cytosol_0)
   Genes: fig|6666666.757262.peg.2061

3. D glucosamine 6 phosphate aminohydrolase ketol isomerizing (rxn00552_c0), EC 3.5.99.6
   H2O + D-Glucosamine phosphate → NH3 + D-fructose-6-phosphate  (cytosol_0)
   Genes: fig|6666666.757262.peg.2062

4. D-Glucosamine 1-phosphate 1,6-phosphomutase (rxn01485_c0), EC 5.4.2.10
   D-Glucosamine1-phosphate ⇌ D-Glucosamine phosphate  (cytosol_0)
   Genes: fig|6666666.757262.peg.2286

5. UDP-N-acetylmuramate:NADP+ oxidoreductase (rxn02285_c0), EC 1.1.1.158, 1.3.1.98
   NADP + UDP-MurNAc ⇌ NADPH + H+ + UDP-N-acetylglucosamine enolpyruvate  (cytosol_0)
   Genes: fig|6666666.757262.peg.1839

6. Phosphoenolpyruvate UDP N acetyl D glucosamine 1 carboxyvinyl transferase (rxn00461_c0), EC 2.5.1.7
   UDP-N-acetylglucosamine + Phosphoenolpyruvate ⇌ Phosphate + UDP-N-acetylglucosamine enolpyruvate  (cytosol_0)
   Genes: fig|6666666.757262.peg.576

7. chitobiose N acetylglucosaminohydrolase (rxn00016_c0), EC 3.2.1.52
   H2O + Chitobiose → 2 N-Acetyl-D-glucosamine  (cytosol_0)
   Genes: fig|6666666.757262.peg.465

8. Acetyl-CoA:D-glucosamine-1-phosphate N-acetyltransferase (rxn03638_c0), EC 2.3.1.157
   D-Glucosamine1-phosphate + Acetyl-CoA → N-Acetyl-D-glucosamine1-phosphate + CoA + H+  (cytosol_0)
   Genes: unknown gene

9. UTP:N-acetyl-alpha-D-glucosamine-1-phosphate uridylyltransferase (rxn00293_c0), EC 2.7.7.23
   N-Acetyl-D-glucosamine1-phosphate + UTP → UDP-N-acetylglucosamine + PPi  (cytosol_0)
   Genes: unknown gene

10. UDP-N-acetyl-D-glucosamine 4-epimerase (rxn00295_c0), EC 5.1.3.2, 5.1.3.7
   UDP-N-acetylglucosamine ⇌ UDP-N-acetyl-D-galactosamine  (cytosol_0)
   Genes: fig|6666666.757262.peg.1473 or fig|6666666.757262.peg.1404 or fig|6666666.757262.peg.1056

Genes: fig|6666666.757262.peg.2078, fig|6666666.757262.peg.1473, fig|6666666.757262.peg.1404, fig|6666666.757262.peg.1056, fig|6666666.757262.peg.2061, fig|6666666.757262.peg.2062, fig|6666666.757262.peg.1839, fig|6666666.757262.peg.576, fig|6666666.757262.peg.465, fig|6666666.757262.peg.2286